Streptomycin biosynthesis in Helicobacter pylori (strain SouthAfrica7)
Subsystem of Path2Models BMID000000142827, a genome-scale metabolic model of Helicobacter pylori (strain SouthAfrica7). It holds 2 reactions and 2 genes.
The model assigns no subsystems; reactions are grouped by the KEGG pathway of their KEGG reaction, so a group may be only a fragment of its pathway. Arrows are two-way because the pipeline did not curate directions.

- H(+) + beta-D-glucose 6-phosphate(2-) + ADP <=> ATP + D-glucopyranose in the intracellular. ATP:D-glucose 6-phosphotransferase (EC 2.7.1.1, 2.7.1.2), encoded by HPSA_05360.
- beta-D-glucose 6-phosphate(2-) <=> alpha-D-glucose 1-phosphate(2-) in the intracellular. alpha-D-Glucose 1-phosphate 1,6-phosphomutase (EC 5.4.2.2, 5.4.2.5), encoded by HPSA_06270.

Genes: HPSA_05360, HPSA_06270